Glycine, serine and threonine metabolism in Aquifex aeolicus (strain VF5)
Subsystem of Path2Models BMID000000141549, a genome-scale metabolic model of Aquifex aeolicus (strain VF5). It holds 21 reactions and 33 genes.
The model assigns no subsystems; reactions are grouped by the KEGG pathway of their KEGG reaction, so a group may be only a fragment of its pathway. Arrows are two-way because the pipeline did not curate directions.

reaction | equation | compartment | EC | gene rule | PMID
MNXR861_i: ATP:L-aspartate 4-phosphotransferase | ATP + L-aspartate(1-) <-> 4-phosphonato-L-aspartic acid(2-) + ADP | intracellular | 2.7.2.4 | aq_1152 or MetaCyc_GJBH_820_MONOMER | -
MNXR832_i: L-Aspartate-4-semialdehyde:NADP+ oxidoreductase (phosphorylating) | H(+) + 4-phosphonato-L-aspartic acid(2-) + NADPH <-> L-aspartate 4-semialdehyde + NADP(+) + phosphate | intracellular | 1.2.1.11 | aq_1866 or MetaCyc_GJBH_1339_MONOMER | -
MNXR3044_i: L-Homoserine:NAD+ oxidoreductase | H(+) + NADH(2-) + L-aspartate 4-semialdehyde <-> L-homoserine zwitterion + NAD(+) | intracellular | 1.1.1.3 | aq_1812 | -
MNXR3047_i: ATP:L-homoserine O-phosphotransferase | H(+) + O-phosphonato-L-homoserine(2-) + ADP <-> ATP + L-homoserine zwitterion | intracellular | 2.7.1.39 | aq_1309 or MetaCyc_GJBH_934_MONOMER | -
MNXR3045_i: L-homoserine:NADP+ oxidoreductase | H(+) + L-aspartate 4-semialdehyde + NADPH <-> L-homoserine zwitterion + NADP(+) | intracellular | 1.1.1.3 | aq_1812 or MetaCyc_GJBH_1298_MONOMER | -
MNXR4184_i: 3-Phospho-D-glycerate:NAD+ 2-oxidoreductase | H(+) + NADH(2-) + 3-phospho-hydroxypyruvate <-> 3-phospho-D-glycerate + NAD(+) | intracellular | 1.1.1.95 | aq_1905 or MetaCyc_GJBH_1364_MONOMER | -
MNXR4195_i: 2-Phospho-D-glycerate 2,3-phosphomutase | 3-phospho-D-glycerate <-> 2-phospho-D-glycerate | intracellular | 5.4.2.1, 5.4.2.4 | aq_1744 or aq_1990 or aq_542 or MetaCyc_GJBH_1247_MONOMER or MetaCyc_GJBH_1427_MONOMER or MetaCyc_GJBH_400_MONOMER | -
MNXR2572_i: dihydrolipoylprotein:NAD+ oxidoreductase | H(+) + NADH(2-) + lipoylprotein <-> dihydrolipoylprotein + NAD(+) | intracellular | 1.8.1.4 | aq_736 | -
MNXR55550_i: S-aminomethyldihydrolipoylprotein:(6S)-tetrahydrofolate aminomethyltransferase (ammonia-forming) | NH4(+) + dihydrolipoylprotein + (6R)-5,10-methylenetetrahydrofolate <-> (6S)-5,6,7,8-tetrahydrofolate + S(8)-aminomethyldihydrolipoylprotein | intracellular | 2.1.2.10 | aq_1458 or aq_479 | -
MNXR55549_i: glycine:lipoylprotein oxidoreductase (decarboxylating and acceptor-aminomethylating) | CO(2) + S(8)-aminomethyldihydrolipoylprotein <-> glycine + lipoylprotein | intracellular | 1.4.4.2 | aq_1109 or aq_1903 | -
MNXR2619_i: 5,10-Methylenetetrahydrofolate:glycine hydroxymethyltransferase | (6R)-5,10-methylenetetrahydrofolate + H2O + glycine <-> L-serine + (6S)-5,6,7,8-tetrahydrofolate | intracellular | 2.1.2.1 | aq_479 or aq_1458 or MetaCyc_GJBH_356_MONOMER | -
MNXR5139_i: L-serine hydro-lyase [adding 1-C-(indol-3-yl)glycerol 3-phosphate; L-tryptophan and glyceraldehyde-3-phosphate-forming] | H2O + D-glyceraldehyde 3-phosphate + L-tryptophan zwitterion <-> L-serine + (1S,2R)-1-C-(indol-3-yl)glycerol 3-phosphate(2-) | intracellular | 4.2.1.20 | aq_1410 or aq_1548 or aq_706 or MetaCyc_GJBH_507_MONOMER or MetaCyc_GJBH_1015_MONOMER | -
MNXR5465_i: L-Serine:glyoxylate aminotransferase | L-serine + glyoxylate <-> glycine + 3-hydroxypyruvate | intracellular | 2.6.1.45 | aq_479 | -
MNXR4772_i: sarcosine:oxygen oxidoreductase (demethylating) | H2O + sarcosine + dioxygen <-> hydrogen peroxide + glycine + formaldehyde | intracellular | 1.5.3.1 | - | -
MNXR4486_i: O-phospho-L-serine phosphohydrolase | H2O + O-phospho-L-serine <-> L-serine + phosphate | intracellular | 3.1.3.2, 3.1.3.26, 3.1.3.3, 3.1.3.8 | - | -
MNXR5057_i: L-threonine:NAD+ oxidoreductase | 2 H(+) + NADH(2-) + L-2-amino-3-oxobutanoate <-> L-threonine zwitterion + NAD(+) | intracellular | 1.1.1.103 | MetaCyc_GJBH_977_MONOMER | -
MNXR5064_i: O-phospho-L-homoserine phosphate-lyase (adding water;L-threonine-forming) | O-phosphonato-L-homoserine(2-) + H2O <-> L-threonine zwitterion + phosphate | intracellular | 4.2.3.1, 4.2.99.2 | aq_425 or aq_608 or MetaCyc_GJBH_319_MONOMER or MetaCyc_GJBH_446_MONOMER | -
MNXR5058_i: L-threonine ammonia-lyase (2-oxobutanoate-forming) | NH4(+) + 2-oxobutanoate <-> L-threonine zwitterion | intracellular | 4.3.1.19 | MetaCyc_GJBH_319_MONOMER | -
MNXR949_i: Trimethylaminoacetate:L-homosysteine S-methyltransferase | homocysteine zwitterion + betaine <-> N,N-dimethylglycine zwitterion + L-methionine zwitterion | intracellular | 2.1.1.5 | aq_1710 | -
MNXR32268_i: 3-Phosphoserine:2-oxoglutarate aminotransferase | 2-oxoglutarate + O-phospho-L-serine <-> 3-phospho-hydroxypyruvate + L-glutamate | intracellular | 2.6.1.52 | - | -
MNXR314_i: aminoacetone:oxygen oxidoreductase(deaminating) | NH4(+) + hydrogen peroxide + methylglyoxal <-> ammonioacetone + H2O + dioxygen | intracellular | 1.4.3.21, 1.4.3.4 | - | -

Genes: aq_1744, aq_1990, aq_542, MetaCyc_GJBH_1247_MONOMER, MetaCyc_GJBH_1427_MONOMER, MetaCyc_GJBH_400_MONOMER, aq_1905, MetaCyc_GJBH_1364_MONOMER, aq_1152, MetaCyc_GJBH_820_MONOMER, aq_479, aq_1458, MetaCyc_GJBH_356_MONOMER, aq_425, aq_608, MetaCyc_GJBH_319_MONOMER, MetaCyc_GJBH_446_MONOMER, aq_1866, MetaCyc_GJBH_1339_MONOMER, aq_1309, MetaCyc_GJBH_934_MONOMER, aq_1109, aq_1903, aq_1812, MetaCyc_GJBH_1298_MONOMER, aq_736, aq_1410, aq_1548, aq_706, MetaCyc_GJBH_507_MONOMER, MetaCyc_GJBH_1015_MONOMER, aq_1710, MetaCyc_GJBH_977_MONOMER